model_spneumoniaeR6 (BioSystemsUM/biomeneco): genome-scale metabolic model of an organism or community that the file does not name
File model.xml in the GitHub repository BioSystemsUM/biomeneco.

The model has 591 reactions, 489 metabolites and 370 genes. Metabolites by compartment: inlasmic 349, outacellular 140.

Subsystems (reactions, genes):
- Reactions with no subsystem: 88, 21
- Transporters pathway: 75, 81
- Drains pathway: 67, 0
- Pyrimidine metabolism: 48, 29
- Purine metabolism: 45, 41
- Fatty acid biosynthesis: 37, 8
- Glycolysis / Gluconeogenesis: 22, 26
- 2-Oxocarboxylic acid metabolism: 17, 12
- Pyruvate metabolism: 17, 19
- Phenylalanine, tyrosine and tryptophan biosynthesis: 17, 20
- Pentose phosphate pathway: 16, 19
- Arginine and proline metabolism: 15, 13
- Alanine, aspartate and glutamate metabolism: 15, 16
- Cysteine and methionine metabolism: 15, 13
- Folate biosynthesis: 15, 6
- Galactose metabolism: 14, 17
- Valine, leucine and isoleucine biosynthesis: 14, 8
- Biomass Pathway: 13, 8
- One carbon pool by folate: 13, 8
- Lysine biosynthesis: 12, 7
- Peptidoglycan biosynthesis: 12, 14
- Glycine, serine and threonine metabolism: 11, 15
- Methane metabolism: 11, 21
- Terpenoid backbone biosynthesis: 10, 8
- Glycerophospholipid metabolism: 10, 10
- Starch and sucrose metabolism: 10, 8
- Nicotinate and nicotinamide metabolism: 8, 7
- Pantothenate and CoA biosynthesis: 8, 7
- Nitrogen metabolism: 7, 9
- Glycerolipid metabolism: 7, 6
- Fructose and mannose metabolism: 6, 8
- Valine, leucine and isoleucine degradation: 6, 3
- D-Glutamine and D-glutamate metabolism: 5, 7
- Riboflavin metabolism: 5, 4
- Biosynthesis of unsaturated fatty acids: 4, 3
- Citrate cycle (TCA cycle): 4, 4
- Spontaneous: 3, 3
- D-Alanine metabolism: 3, 3
- Vitamin B6 metabolism: 2, 3
- Non enzymatic: 1, 0
- beta-Alanine metabolism: 1, 2